One subsystem of GCA_000012845.1 (dienerlab/2026_strain_course), a genome-scale metabolic model of an organism or community that the file does not name: 33 reactions and 3 genes.

1. Butanoate:CoA ligase (AMP-forming), EC 6.2.1.2, 6.2.1.3
   ATP + CoA + Butyrate → H+ + AMP + PPi + Butyryl-CoA  (cytosol)
   Genes: CP000140_1_2286 or CP000140_1_2777 or CP000140_1_2794

2. Palmitate:CoA ligase (AMP-forming), EC 6.2.1.2, 6.2.1.3
   ATP + CoA + Palmitate → H+ + AMP + PPi + Palmitoyl-CoA  (cytosol)
   Genes: CP000140_1_2286 or CP000140_1_2777 or CP000140_1_2794

3. FACOAL140(ISO), EC 6.2.1.2, 6.2.1.3
   ATP + CoA + fa1 → AMP + PPi + fa1coa  (cytosol)
   Genes: CP000140_1_2286 or CP000140_1_2777 or CP000140_1_2794

4. FACOAL150(anteiso), EC 6.2.1.2, 6.2.1.3
   ATP + CoA + fa4 → AMP + PPi + fa4coa  (cytosol)
   Genes: CP000140_1_2286 or CP000140_1_2777 or CP000140_1_2794

5. FACOAL150(ISO), EC 6.2.1.2, 6.2.1.3
   ATP + CoA + fa3 → AMP + PPi + fa3coa  (cytosol)
   Genes: CP000140_1_2286 or CP000140_1_2777 or CP000140_1_2794

6. FACOAL160(ISO), EC 6.2.1.2, 6.2.1.3
   ATP + CoA + fa6 → AMP + PPi + fa6coa  (cytosol)
   Genes: CP000140_1_2286 or CP000140_1_2777 or CP000140_1_2794

7. FACOAL170(anteiso), EC 6.2.1.2, 6.2.1.3
   ATP + CoA + fa12 → AMP + PPi + fa12coa  (cytosol)
   Genes: CP000140_1_2286 or CP000140_1_2777 or CP000140_1_2794

8. FACOAL170(ISO), EC 6.2.1.2, 6.2.1.3
   ATP + CoA + fa11 → AMP + PPi + fa11coa  (cytosol)
   Genes: CP000140_1_2286 or CP000140_1_2777 or CP000140_1_2794

9. acyl-coenzyme A ligase, EC 6.2.1.2, 6.2.1.3
   ATP + CoA + Myristic acid → H+ + AMP + PPi + Myristoyl-CoA  (cytosol)
   Genes: CP000140_1_2286 or CP000140_1_2777 or CP000140_1_2794

10. fatty-acid-CoA ligase (decanoate transport via vectoral Co-A coupling), EC 6.2.1.2, 6.2.1.3
   ATP [cytosol] + CoA [cytosol] + H+ [extracellular space] + Decanoate [extracellular space] → 2 H+ [cytosol] + AMP [cytosol] + PPi [cytosol] + Decanoyl-CoA [cytosol]
   Genes: CP000140_1_2286 or CP000140_1_2777 or CP000140_1_2794

11. fatty-acid-CoA ligase (dodecanoate transport via vectoral Co-A coupling), EC 6.2.1.2, 6.2.1.3
   ATP [cytosol] + CoA [cytosol] + H+ [extracellular space] + ddca [extracellular space] → 2 H+ [cytosol] + AMP [cytosol] + PPi [cytosol] + Lauroyl-CoA [cytosol]
   Genes: CP000140_1_2286 or CP000140_1_2777 or CP000140_1_2794

12. fatty-acid-CoA ligase (tetradecanoate transport via vectoral Co-A coupling), EC 6.2.1.2, 6.2.1.3
   ATP [cytosol] + CoA [cytosol] + H+ [extracellular space] + Myristic acid [extracellular space] → 2 H+ [cytosol] + AMP [cytosol] + PPi [cytosol] + Myristoyl-CoA [cytosol]
   Genes: CP000140_1_2286 or CP000140_1_2777 or CP000140_1_2794

13. fatty-acid-CoA ligase (tetradecenoate transport via vectoral Co-A coupling), EC 6.2.1.2, 6.2.1.3
   ATP [cytosol] + CoA [cytosol] + H+ [extracellular space] + tetradecenoate [extracellular space] → H+ [cytosol] + AMP [cytosol] + PPi [cytosol] + Tetradecenoyl-CoA [cytosol]
   Genes: CP000140_1_2286 or CP000140_1_2777 or CP000140_1_2794

14. fatty-acid-CoA ligase (hexadecanoate transport via vectoral Co-A coupling), EC 6.2.1.2, 6.2.1.3
   ATP [cytosol] + CoA [cytosol] + H+ [extracellular space] + Palmitate [extracellular space] → 2 H+ [cytosol] + AMP [cytosol] + PPi [cytosol] + Palmitoyl-CoA [cytosol]
   Genes: CP000140_1_2286 or CP000140_1_2777 or CP000140_1_2794

15. fatty-acid-CoA ligase (hexadecenoate transport via vectoral Co-A coupling), EC 6.2.1.2, 6.2.1.3
   ATP [cytosol] + CoA [cytosol] + H+ [extracellular space] + hexadecenoate [extracellular space] → H+ [cytosol] + AMP [cytosol] + PPi [cytosol] + Hexadecenoyl-CoA [cytosol]
   Genes: CP000140_1_2286 or CP000140_1_2777 or CP000140_1_2794

16. fatty-acid-CoA ligase (octadecanoate transport via vectoral Co-A coupling), EC 6.2.1.2, 6.2.1.3
   ATP [cytosol] + CoA [cytosol] + H+ [extracellular space] + ocdca [extracellular space] → 2 H+ [cytosol] + AMP [cytosol] + PPi [cytosol] + strcoa [cytosol]
   Genes: CP000140_1_2286 or CP000140_1_2777 or CP000140_1_2794

17. fatty-acid-CoA ligase (octadecenoate transport via vectoral Co-A coupling), EC 6.2.1.2, 6.2.1.3
   ATP [cytosol] + CoA [cytosol] + H+ [extracellular space] + octadecenoate [extracellular space] → H+ [cytosol] + AMP [cytosol] + PPi [cytosol] + Octadecenoyl-CoA [cytosol]
   Genes: CP000140_1_2286 or CP000140_1_2777 or CP000140_1_2794

18. fatty-acid-CoA ligase (hexanoate transport via vectoral Co-A coupling), EC 6.2.1.2, 6.2.1.3
   ATP [cytosol] + CoA [cytosol] + H+ [extracellular space] + Hexanoate [extracellular space] → 2 H+ [cytosol] + AMP [cytosol] + PPi [cytosol] + Hexanoyl-CoA [cytosol]
   Genes: CP000140_1_2286 or CP000140_1_2777 or CP000140_1_2794

19. fatty-acid-CoA ligase (octanoate transport via vectoral Co-A coupling), EC 6.2.1.2, 6.2.1.3
   ATP [cytosol] + CoA [cytosol] + H+ [extracellular space] + octanoate [extracellular space] → 2 H+ [cytosol] + AMP [cytosol] + PPi [cytosol] + Octanoyl-CoA [cytosol]
   Genes: CP000140_1_2286 or CP000140_1_2777 or CP000140_1_2794

20. octanoyl-CoA ligase, EC 6.2.1.2, 6.2.1.3
   ATP + CoA + octanoate → H+ + AMP + PPi + Octanoyl-CoA  (cytosol)
   Genes: CP000140_1_2286 or CP000140_1_2777 or CP000140_1_2794

21. fatty-acid--CoA ligase (octadecynoate), EC 6.2.1.2, 6.2.1.3
   ATP + CoA + octadecynoate → AMP + PPi + Octadecynoyl-CoA  (cytosol)
   Genes: CP000140_1_2286 or CP000140_1_2777 or CP000140_1_2794

22. acyl-coenzyme A ligase, EC 6.2.1.2, 6.2.1.3
   ATP + CoA + ocdca → H+ + AMP + PPi + strcoa  (cytosol)
   Genes: CP000140_1_2286 or CP000140_1_2777 or CP000140_1_2794

23. acyl-coenzyme A ligase, EC 6.2.1.2, 6.2.1.3
   ATP + CoA + ddca → H+ + AMP + PPi + Lauroyl-CoA  (cytosol)
   Genes: CP000140_1_2286 or CP000140_1_2777 or CP000140_1_2794

24. fatty-acid--CoA ligase (decanoate), peroxisomal, EC 6.2.1.2, 6.2.1.3
   ATP + CoA + Decanoate → H+ + AMP + PPi + Decanoyl-CoA  (cytosol)
   Genes: CP000140_1_2286 or CP000140_1_2777 or CP000140_1_2794

25. fatty-acid--CoA ligase (Iso-C16:1), EC 6.2.1.2, 6.2.1.3
   ATP + CoA + Fatty acid (Iso-C16:1) ⇌ H+ + AMP + PPi + Iso-C16:1 CoA  (cytosol)
   Genes: CP000140_1_2286 or CP000140_1_2777 or CP000140_1_2794

26. fatty-acid--CoA ligase (anteiso-C17:1), EC 6.2.1.2, 6.2.1.3
   ATP + CoA + Fatty acid (Anteiso-C17:1) ⇌ H+ + AMP + PPi + Anteiso-C17:1 CoA  (cytosol)
   Genes: CP000140_1_2286 or CP000140_1_2777 or CP000140_1_2794

27. fatty-acid--CoA ligase (Iso-C17:1), EC 6.2.1.2, 6.2.1.3
   ATP + CoA + Fatty acid (Iso-C17:1) ⇌ H+ + AMP + PPi + Iso-C17:1 CoA  (cytosol)
   Genes: CP000140_1_2286 or CP000140_1_2777 or CP000140_1_2794

28. fatty-acid--CoA ligase (Iso-C14:0), EC 6.2.1.2, 6.2.1.3
   ATP + CoA + fa1 → AMP + PPi + Iso-C14:0 CoA  (cytosol)
   Genes: CP000140_1_2286 or CP000140_1_2777 or CP000140_1_2794

29. fatty-acid--CoA ligase (anteiso-C15:0), EC 6.2.1.2, 6.2.1.3
   ATP + CoA + fa4 → AMP + PPi + Anteiso-C15:0 CoA  (cytosol)
   Genes: CP000140_1_2286 or CP000140_1_2777 or CP000140_1_2794

30. fatty-acid--CoA ligase (Iso-C15:0), EC 6.2.1.2, 6.2.1.3
   ATP + CoA + fa3 → AMP + PPi + Iso-C15:0 CoA  (cytosol)
   Genes: CP000140_1_2286 or CP000140_1_2777 or CP000140_1_2794

31. fatty-acid--CoA ligase (Iso-C16:0), EC 6.2.1.2, 6.2.1.3
   ATP + CoA + fa6 → AMP + PPi + Iso-C16:0 CoA  (cytosol)
   Genes: CP000140_1_2286 or CP000140_1_2777 or CP000140_1_2794

32. fatty-acid--CoA ligase (Iso-C17:0), EC 6.2.1.2, 6.2.1.3
   ATP + CoA + fa11 → AMP + PPi + Iso-C17:0 CoA  (cytosol)
   Genes: CP000140_1_2286 or CP000140_1_2777 or CP000140_1_2794

33. acyl coa transferase (c18:1(c9)), EC 6.2.1.2, 6.2.1.3
   ATP + CoA + Oleate → H+ + AMP + PPi + cis-octadec-9-enoyl-coa  (cytosol)
   Genes: CP000140_1_2286 or CP000140_1_2777 or CP000140_1_2794

Genes: CP000140_1_2286, CP000140_1_2777, CP000140_1_2794

Subsystem: fatty acid salvage